Cardiolipin Biosynthesis CL(16:1(9Z)/18:2(9Z,12Z)/18:1(9Z)/18:1(11Z)) (SMP0069193, PW070206)

Organism: Mus musculus
Category: Metabolic

Description
Cardiolipin (CL) is an important component of the inner mitochondrial membrane where it constitutes about 20% of the total lipid composition. It is essential for the optimal function of numerous enzymes that are involved in mitochondrial energy metabolism (Wikipedia). Cardiolipin biosynthesis occurs mainly in the mitochondria, but there also exists an alternative synthesis route for CDP-diacylglycerol that takes place in the endoplasmic reticulum. This second route may supplement this pathway. All membrane-localized enzymes are coloured dark green in the image. First, dihydroxyacetone phosphate (or glycerone phosphate) from glycolysis is used by the cytosolic enzyme glycerol-3-phosphate dehydrogenase [NAD(+)] to synthesize sn-glycerol 3-phosphate. Second, the mitochondrial outer membrane enzyme glycerol-3-phosphate acyltransferase esterifies an acyl-group to the sn-1 position of sn-glycerol 3-phosphate to form 1-acyl-sn-glycerol 3-phosphate (lysophosphatidic acid or LPA). Third, the enzyme 1-acyl-sn-glycerol-3-phosphate acyltransferase converts LPA into phosphatidic acid (PA or 1,2-diacyl-sn-glycerol 3-phosphate) by esterifying an acyl-group to the sn-2 position of the glycerol backbone. PA is then transferred to the inner mitochondrial membrane to continue cardiolipin synthesis. Fourth, magnesium-dependent phosphatidate cytidylyltransferase catalyzes the conversion of PA into CDP-diacylglycerol. Fifth, CDP-diacylglycerol--glycerol-3-phosphate 3-phosphatidyltransferase synthesizes phosphatidylglycerophosphate (PGP). Sixth, phosphatidylglycerophosphatase and protein-tyrosine phosphatase dephosphorylates PGP to form phosphatidylglycerol (PG). Last, cardiolipin synthase catalyzes the synthesis of cardiolipin by transferring a phosphatidyl group from a second CDP-diacylglycerol to PG. It requires a divalent metal cation cofactor.

Proteins
Glycerol-3-phosphate acyltransferase 1, mitochondrial (Gpam, Q61586); Phosphatidylglycerophosphatase and protein-tyrosine phosphatase 1 (Ptpmt1, Q66GT5); CDP-diacylglycerol--glycerol-3-phosphate 3-phosphatidyltransferase, mitochondrial (Pgs1, Q8BHF7); Phosphatidate cytidylyltransferase 2 (Cds2, Q99L43); 1-acyl-sn-glycerol-3-phosphate acyltransferase epsilon (Agpat5, Q9D1E8); Cardiolipin synthase (CMP-forming) (Crls1, Q80ZM8); Glycerol-3-phosphate dehydrogenase [NAD(+)], cytoplasmic (Gpd1, P13707)

Metabolites
CDP-DG(16:1(9Z)/18:2(9Z,12Z)); CDP-DG(18:1(9Z)/18:1(11Z)); CL(16:1(9Z)/18:2(9Z,12Z)/18:1(9Z)/18:1(11Z)); Coenzyme A; Cytidine monophosphate; Cytidine triphosphate; Dihydroxyacetone phosphate; Glycerol 3-phosphate; Hydrogen Ion; LPA(16:1(9Z)/0:0); Linoleoyl-CoA; NAD; NADH; PA(16:1(9Z)/18:2(9Z,12Z)); PG(16:1(9Z)/18:2(9Z,12Z)); PGP(16:1(9Z)/18:2(9Z,12Z)); Palmitoleyl-CoA; Phosphate; Pyrophosphate; Water

Steps
1. NADH + Dihydroxyacetone phosphate + Hydrogen Ion => NAD + Glycerol 3-phosphate; catalysed by Glycerol-3-phosphate dehydrogenase [NAD(+)], cytoplasmic (Gpd1)
2. Palmitoleyl-CoA + Glycerol 3-phosphate => Coenzyme A + LPA(16:1(9Z)/0:0); catalysed by Glycerol-3-phosphate acyltransferase 1, mitochondrial (Gpam)
3. Linoleoyl-CoA + LPA(16:1(9Z)/0:0) => Coenzyme A + PA(16:1(9Z)/18:2(9Z,12Z)); catalysed by 1-acyl-sn-glycerol-3-phosphate acyltransferase epsilon (Agpat5)
4. Transport: PA(16:1(9Z)/18:2(9Z,12Z)) [Mitochondrial Outer Membrane] => PA(16:1(9Z)/18:2(9Z,12Z)) [Mitochondrial Inner Membrane]
5. PA(16:1(9Z)/18:2(9Z,12Z)) + Cytidine triphosphate => Pyrophosphate + CDP-DG(16:1(9Z)/18:2(9Z,12Z)); catalysed by Phosphatidate cytidylyltransferase 2 (Cds2); EC 2.7.7.41
6. CDP-DG(16:1(9Z)/18:2(9Z,12Z)) + Glycerol 3-phosphate => Cytidine monophosphate + PGP(16:1(9Z)/18:2(9Z,12Z)); catalysed by CDP-diacylglycerol--glycerol-3-phosphate 3-phosphatidyltransferase, mitochondrial (Pgs1); EC 2.7.8.5
7. Water + PGP(16:1(9Z)/18:2(9Z,12Z)) => PG(16:1(9Z)/18:2(9Z,12Z)) + Phosphate; catalysed by Phosphatidylglycerophosphatase and protein-tyrosine phosphatase 1 (Ptpmt1)
8. CDP-DG(18:1(9Z)/18:1(11Z)) + PG(16:1(9Z)/18:2(9Z,12Z)) => Cytidine monophosphate + CL(16:1(9Z)/18:2(9Z,12Z)/18:1(9Z)/18:1(11Z)); catalysed by Cardiolipin synthase (CMP-forming) (Crls1)

Linked pathways
Glycolysis via Dihydroxyacetone phosphate